One subsystem of AGORA2 Proteus mirabilis ATCC 29906, a genome-scale metabolic model of Proteus mirabilis ATCC 29906, version 2.01: 29 reactions and 31 genes.
Reactions are grouped by the subsystem they have in other AGORA2 strains.

- 1-Pyrroline-4-hydroxy-2-carboxylate + H2O + H+ ⇌ 2,5-Dioxopentanoate + Ammonium in the cytoplasm. 1-Pyrroline-4-hydroxy-2-carboxylate aminohydrolase (decyclizing) (EC 3.5.4.22), encoded by g.2021.peg.1117. MetaNetX MNXR93752.
- 5-Deoxyadenosine + H2O → 5-deoxyribose + Adenine in the cytoplasm. 5-deoxyadenosine nuclosidase, no gene assigned.
- N(2)-acetyl-L-ornithine + 2-Oxoglutarate ⇌ 2-acetamido-5-oxopentanoate + L-glutamate in the cytoplasm. acetylornithine transaminase (EC 2.6.1.11), encoded by 525369.4.2966_7.peg. MetaNetX MNXR30610.
- ATP + L-glutamate → ADP + L-Glutamate 5-phosphate in the cytoplasm. glutamate 5-kinase (EC 2.7.2.11), encoded by 525369.4.1643.peg. MetaNetX MNXR32778.
- L-Glutamate 5-phosphate + H+ + NADPH ⇌ L-Glutamate 5-semialdehyde + NADP+ + phosphate in the cytoplasm. Glutamate-5-semialdehyde dehydrogenase, reversible (EC 1.2.1.41), encoded by 525369.4.1642.peg. MetaNetX MNXR2454.
- N(2)-acetyl-L-ornithine + L-glutamate ⇌ N-acetyl-L-glutamate(2-) + Ornithine in the cytoplasm. ornithine transacetylase (EC 2.3.1.35), encoded by 525369.4.2967_17.peg. MetaNetX MNXR32051.
- Ornithine + Succinate → H2O + N2-Succinyl-L-ornithine in the cytoplasm. putative succinylornthine synthesis (hypothetical reaction), no gene assigned.
- Allophanate + H2O + 3 H+ → 2 CO2 + 2 Ammonium in the cytoplasm. allophanate hydrolase (EC 3.5.1.54), encoded by g.2021.peg.1870 and g.2021.peg.1870. MetaNetX MNXR81667.
- L-arginine + H+ → agmatinium(2+) + CO2 in the cytoplasm. arginine decarboxylase (EC 4.1.1.19), encoded by g.2021.peg.3121. MetaNetX MNXR778.
- agmatinium(2+) + H2O → Putrescine + Urea in the cytoplasm. agmatinase (EC 3.5.3.11), encoded by g.2021.peg.3360. MetaNetX MNXR558.
- H2O + 2 H+ + Urea → CO2 + 2 Ammonium in the cytoplasm. urease (EC 3.5.1.5), encoded by (g.2021.peg.1503 and g.2021.peg.1351 and g.2021.peg.1675) or (g.2021.peg.1059 and g.2021.peg.1659 and g.2021.peg.1128 and g.2021.peg.1450). MetaNetX MNXR84402.
- ATP + CO2 + Ammonium → ADP + Carbamoyl phosphate + 2 H+ in the cytoplasm. Carbamate kinase, encoded by g.2021.peg.992.
- N(2)-acetyl-L-ornithine + Carbamoyl phosphate → N-Acetyl-L-citrulline + phosphate in the cytoplasm. N-acetylornithine carbamoyltransferase (EC 2.1.3.9), encoded by 525369.4.peg.2796. MetaNetX MNXR8742.
- 2-Oxoglutarate + erythro-4-hydroxy-L-glutamate(1-) → 4-hydroxy-2-oxoglutarate(2-) + L-glutamate in the cytoplasm. L-Erythro-4-Hydroxyglutamate:2-Oxoglutarate Aminotransferase (EC 2.6.1.1), encoded by g.2021.peg.822 or g.2021.peg.2852 or g.2021.peg.444. MetaNetX MNXR33771.
- 4-hydroxy-2-oxoglutarate(2-) ⇌ glyoxylate + Pyruvate in the cytoplasm. 2-dehydro-3-deoxy-phosphogluconate aldolase (EC 4.1.2.14), encoded by (g.2021.peg.1996 and (g.2021.peg.1996 or g.2021.peg.867)) or g.2021.peg.1996. MetaNetX MNXR1487.
- gamma-glutamyl-gamma-butyraldehyde + H2O + NADP+ ⇌ gamma-glutamyl-gamma aminobutyric acid + 2 H+ + NADPH in the cytoplasm. gamma-glutamyl-gamma aminobutyric acid dehydrogenase (EC 1.2.1.-), encoded by g.2021.peg.2360 or g.2021.peg.3353. MetaNetX MNXR2598.
- gamma-glutamyl-gamma-butyraldehyde + H2O + NAD+ ⇌ gamma-glutamyl-gamma aminobutyric acid + 2 H+ + NADH in the cytoplasm. Gamma-glutamyl-gamma aminobutyric acid dehydrogenase, NAD (EC 1.2.1.-), encoded by g.2021.peg.3353 or g.2021.peg.2360. MetaNetX MNXR85589.
- 5-Methylthioadenosine + H2O → 5-Methylthio-D-ribose + Adenine in the cytoplasm. methylthioadenosine nucleosidase (EC 3.2.2.16), encoded by g.2021.peg.589 and g.2021.peg.589. MetaNetX MNXR3638.
- NADP+ + L-proline ⇌ 1-Pyrroline-5-carboxylate + 2 H+ + NADPH in the cytoplasm. L-ProlineNADP+ 5-oxidoreductase (EC 1.5.1.2), encoded by 525369.4.peg.1677. MetaNetX MNXR7299.
- NAD+ + L-proline → 1-Pyrroline-5-carboxylate + 2 H+ + NADH in the cytoplasm. L-ProlineNAD+ 5-Oxidoreductase (EC 1.5.1.2, 1.5.99.8), encoded by g.2021.peg.973 or g.2021.peg.752. Rhea 14108; KEGG R01248; MetaNetX MNXR102303.
- FAD + L-proline → 1-Pyrroline-5-carboxylate + FADH2 + H+ in the cytoplasm. Proline Dehydrogenase (EC 1.5.-.-, 1.5.99.8), encoded by g.2021.peg.3428. KEGG R10507; MetaNetX MNXR103187.
- H2O + N-succinyl-L-citrulline → L-citrulline + H+ + Succinate in the cytoplasm. N-succinyl-L-citrulline desuccinylase (spontaneous), no gene assigned.
- Glutathionylspermidine + H2O → Reduced glutathione + Spermidine in the cytoplasm. Glutathionylspermidine amidase (EC 3.5.1.78), encoded by g.2021.peg.251. MetaNetX MNXR2822.
- ATP + Reduced glutathione + Spermidine → ADP + Glutathionylspermidine + H+ + phosphate in the cytoplasm. Glutathionylspermidine synthetase (EC 6.3.1.8), encoded by g.2021.peg.251. MetaNetX MNXR2823.
- Acetyl-CoA + Spermidine → N(1)-acetylspermidinium(2+) + CoA + H+ in the cytoplasm. Spermidine acetyltransferase (EC 2.3.1.57), encoded by g.2021.peg.3481. MetaNetX MNXR104491.
- Acetyl-CoA + Spermidine → CoA + H+ + N(8)-acetylspermidinium(2+) in the cytoplasm. Spermidine acetyltransferase (N8) (EC 2.3.1.57, 2.6.1.29), encoded by g.2021.peg.3481. MetaNetX MNXR104492.
- L-1-Pyrroline-3-hydroxy-5-carboxylate + 2 H+ + NADH ⇌ trans-4-hydroxy-L-proline + NAD+ in the cytoplasm. L-hydroxyproline oxidase (NAD), reversible (EC 1.5.1.2, 1.5.1.12), encoded by g.2021.peg.752. MetaNetX MNXR83126.
- L-1-Pyrroline-3-hydroxy-5-carboxylate + 2 H+ + NADPH ⇌ trans-4-hydroxy-L-proline + NADP+ in the cytoplasm. L-hydroxyproline oxidase (NADP), reversible (EC 1.5.1.2, 1.5.1.12), encoded by g.2021.peg.752. MetaNetX MNXR83127.
- trans-4-hydroxy-L-proline + FAD → L-1-Pyrroline-3-hydroxy-5-carboxylate + FADH2 + H+ in the cytoplasm. Proline dehydrogenase (trans-4-Hydroxy-L-proline), irreversible, encoded by g.2021.peg.3428.

Genes: g.2021.peg.1117, 525369.4.peg.2796, 525369.4.2966_7.peg, g.2021.peg.3360, g.2021.peg.1870, g.2021.peg.3121, g.2021.peg.992, g.2021.peg.1996, g.2021.peg.867, g.2021.peg.822, g.2021.peg.2852, g.2021.peg.444, 525369.4.1642.peg, g.2021.peg.2360, g.2021.peg.3353, 525369.4.1643.peg, g.2021.peg.251, g.2021.peg.752, g.2021.peg.589, 525369.4.2967_17.peg, 525369.4.peg.1677, g.2021.peg.973, g.2021.peg.3428, g.2021.peg.3481, g.2021.peg.1503, g.2021.peg.1351, g.2021.peg.1675, g.2021.peg.1059, g.2021.peg.1659, g.2021.peg.1128, g.2021.peg.1450

Subsystem: Arginine and proline metabolism